Pathway: Base excision repair - Pseudoalteromonas sp. PS1M3
KEGG pathway psps03410
Organism: Pseudoalteromonas sp. PS1M3 (Prokaryotes > Bacteria > other Gammaproteobacteria > Pseudoalteromonas)
The steps and any description are KEGG's general ones. This genome's genes are matched to them by orthology.
Only part of this genome's gene assignments is listed here.
Class: Genetic Information Processing > Replication and repair

Base excision repair (BER) is the predominant DNA damage repair pathway for the processing of small base lesions, derived from oxidation and alkylation damages. BER is normally defined as DNA repair initiated by lesion-specific DNA glycosylases and completed by either of the two sub-pathways: short-patch BER where only one nucleotide is replaced and long-patch BER where 2-13 nucleotides are replaced. Each sub-pathway of BER relies on the formation of protein complexes that assemble at the site of the DNA lesion and facilitate repair in a coordinated fashion. This process of complex formation appears to provide an increase in specificity and efficiency to the BER pathway, thereby facilitating the maintenance of genome integrity by preventing the accumulation of highly toxic repair intermediates.

## Genes
tag (PS1M3_22980): DNA-3-methyladenine glycosylase I [K01246; EC 3.2.2.20]
ligA (PS1M3_20630): DNA ligase (NAD+) [K01972; EC 6.5.1.2]
polA (PS1M3_02830): DNA polymerase I [K02335; EC 2.7.7.7]
mutY (PS1M3_26490): A/G-specific adenine glycosylase [K03575; EC 3.2.2.31]
ung (PS1M3_27020): uracil-DNA glycosylase [K03648; EC 3.2.2.27]
recJ (PS1M3_26890): single-stranded-DNA-specific exonuclease [K07462; EC 3.1.-.-]
mutM (PS1M3_28270): formamidopyrimidine-DNA glycosylase [K10563; EC 3.2.2.23, 4.2.99.18]
nth (PS1M3_20320): endonuclease III [K10773; EC 3.2.2.-, 4.2.99.18]
